# Cardiolipin Biosynthesis CL(i-14:0/15:0/16:0/18:2(9Z,11Z)) (PW317768)

Organism: Mus musculus
Category: Metabolic
Propagated by homology from PW234718

## Summary
Cardiolipin (CL) is an important component of the inner mitochondrial membrane where it constitutes about 20% of the total lipid composition. It is essential for the optimal function of numerous enzymes that are involved in mitochondrial energy metabolism (Wikipedia). Cardiolipin biosynthesis occurs mainly in the mitochondria, but there also exists an alternative synthesis route for CDP-diacylglycerol that takes place in the endoplasmic reticulum. This second route may supplement this pathway. All membrane-localized enzymes are coloured dark green in the image. First, dihydroxyacetone phosphate (or glycerone phosphate) from glycolysis is used by the cytosolic enzyme glycerol-3-phosphate dehydrogenase [NAD(+)] to synthesize sn-glycerol 3-phosphate. Second, the mitochondrial outer membrane enzyme glycerol-3-phosphate acyltransferase esterifies an acyl-group to the sn-1 position of sn-glycerol 3-phosphate to form 1-acyl-sn-glycerol 3-phosphate (lysophosphatidic acid or LPA). Third, the enzyme 1-acyl-sn-glycerol-3-phosphate acyltransferase converts LPA into phosphatidic acid (PA or 1,2-diacyl-sn-glycerol 3-phosphate) by esterifying an acyl-group to the sn-2 position of the glycerol backbone. PA is then transferred to the inner mitochondrial membrane to continue cardiolipin synthesis. Fourth, magnesium-dependent phosphatidate cytidylyltransferase catalyzes the conversion of PA into CDP-diacylglycerol. Fifth, CDP-diacylglycerol--glycerol-3-phosphate 3-phosphatidyltransferase synthesizes phosphatidylglycerophosphate (PGP). Sixth, phosphatidylglycerophosphatase and protein-tyrosine phosphatase dephosphorylates PGP to form phosphatidylglycerol (PG). Last, cardiolipin synthase catalyzes the synthesis of cardiolipin by transferring a phosphatidyl group from a second CDP-diacylglycerol to PG. It requires a divalent metal cation cofactor.

## Reactions among these elements
1. Dihydroxyacetone phosphate + NADH => Glycerol 3-phosphate + NAD; catalysed by Glycerol-3-phosphate dehydrogenase [NAD(+)], cytoplasmic (Gpd1)
2. Isotetradecanoyl-CoA + Glycerol 3-phosphate => Coenzyme A + LysoPA(i-14:0/0:0); catalysed by Glycerol-3-phosphate acyltransferase

## Proteins
Glycerol-3-phosphate dehydrogenase [NAD(+)], cytoplasmic (Gpd1, P13707); Glycerol-3-phosphate dehydrogenase [NAD(+)], cytoplasmic (Gpd1, Q5DTS5); 1-Acyl-sn-glycerol-3-phosphate acyltransferase epsilon (Agpat5, Q9D1E8); 1-acyl-sn-glycerol-3-phosphate acyltransferase epsilon (Agpat5, Q8CGN6); Phosphatidate cytidylyltransferase 2 (Cds2, Q99L43); Phosphatidate cytidylyltransferase 2 (Cds2, Q6NSU1); CDP-diacylglycerol--glycerol-3-phosphate 3-phosphatidyltransferase, mitochondrial (Pgs1, Q8BHF7); CDP-diacylglycerol--glycerol-3-phosphate 3-phosphatidyltransferase, mitochondrial (Pgs1, Q8R4R7); Phosphatidylglycerophosphatase and protein-tyrosine phosphatase 1 (Ptpmt1, Q66GT5); Phosphatidylglycerophosphatase and protein-tyrosine phosphatase 1 (Ptpmt1, Q9D622); Glycerol-3-phosphate acyltransferase; Cardiolipin synthase

## Genes in the diagram
Gpam, Crls1

## Metabolites
Coenzyme A; Cytidine monophosphate; Cytidine triphosphate; Dihydroxyacetone phosphate; Glycerol 3-phosphate; Hydrogen Ion; Isotetradecanoyl-CoA; LysoPA(i-14:0/0:0); NAD; NADH; Pentadecanoyl-CoA; PG(16:0/16:0); Phosphate; Pyrophosphate; Water